Path2Models BMID000000141908: One carbon pool by folate
Organism: Dickeya dadantii (strain 3937)
27 reactions and 26 genes.
The model assigns no subsystems; reactions are grouped by the KEGG pathway of their KEGG reaction, so a group may be only a fragment of its pathway. Arrows are two-way because the pipeline did not curate directions.

1. 5,10-Methylenetetrahydrofolate:dUMP C-methyltransferase (MNXR5095_i), EC 2.1.1.45
   (6R)-5,10-methylenetetrahydrofolate + dUMP <=> dTMP + dihydrofolate(2-)  (intracellular)
   Genes: Dda3937_00851 or MetaCyc_GHFQ_1069_MONOMER

2. 5,6,7,8-tetrahydrofolate:NAD+ oxidoreductase (MNXR14705_i), EC 1.5.1.3
   H(+) + NADH(2-) + dihydrofolate(2-) <=> (6S)-5,6,7,8-tetrahydrofolate + NAD(+)  (intracellular)
   Genes: Dda3937_01385

3. dihydrofolate:NAD+ oxidoreductase (MNXR14999_i), EC 1.5.1.3
   H(+) + NADH(2-) + folate <=> dihydrofolate(2-) + NAD(+)  (intracellular)
   Genes: Dda3937_01385

4. 5,6,7,8-tetrahydrofolate:NADP+ oxidoreductase (MNXR1561_i), EC 1.5.1.3
   H(+) + dihydrofolate(2-) + NADPH <=> NADP(+) + (6S)-5,6,7,8-tetrahydrofolate  (intracellular)
   Genes: Dda3937_01385 or MetaCyc_GHFQ_3990_MONOMER

5. dihydrofolate:NADP+ oxidoreductase (MNXR2269_i), EC 1.5.1.3
   H(+) + NADPH + folate <=> dihydrofolate(2-) + NADP(+)  (intracellular)
   Genes: Dda3937_01385

6. 5-methyltetrahydrofolate:NADP+ oxidoreductase (MNXR3645_i), EC 1.5.1.20, 1.7.99.5
   H(+) + (6R)-5,10-methylenetetrahydrofolate + NADPH <=> 5-methyltetrahydrofolate(2-) + NADP(+)  (intracellular)
   Genes: Dda3937_03890

7. 5-Methyltetrahydrofolate:L-homocysteine S-methyltransferase (MNXR3495_i), EC 2.1.1.13, 2.1.1.14
   L-methionine zwitterion + (6S)-5,6,7,8-tetrahydrofolate <=> homocysteine zwitterion + 5-methyltetrahydrofolate(2-)  (intracellular)
   Genes: Dda3937_02131 or Dda3937_01942 or Dda3937_02053 or Dda3937_04145 or MetaCyc_GHFQ_4149_MONOMER

8. 5-methyltetrahydrofolate:NAD+ oxidoreductase (MNXR3644_i), EC 1.5.1.20
   H(+) + NADH(2-) + (6R)-5,10-methylenetetrahydrofolate <=> 5-methyltetrahydrofolate(2-) + NAD(+)  (intracellular)
   Genes: Dda3937_03890 or MetaCyc_GHFQ_199_MONOMER

9. 5-methyltetrahydrofolate:ferredoxin oxidoreductase (MNXR8683_i), EC 1.5.7.1
   2 H(+) + 2 reduced ferredoxin + (6R)-5,10-methylenetetrahydrofolate <=> 2 oxidized ferredoxin + 5-methyltetrahydrofolate(2-)  (intracellular)
   Genes: Dda3937_03890

10. Trimethylsulfonium:tetrahydrofolate N-methyltransferase (MNXR15078_i), EC 2.1.1.19
   H(+) + 5-methyltetrahydrofolate(2-) + dimethyl sulfide <=> trimethylsulfonium + (6S)-5,6,7,8-tetrahydrofolate  (intracellular)

11. 10-Formyltetrahydrofolate:5'-phosphoribosylglycinamide formyltransferase (MNXR2551_i), EC 2.1.2.2
   H(+) + N(2)-formyl-N(1)-(5-phospho-D-ribosyl)glycinamide(2-) + (6S)-5,6,7,8-tetrahydrofolate <=> 10-formyltetrahydrofolate(2-) + N(1)-(5-phospho-D-ribosyl)glycinamide(1-)  (intracellular)
   Genes: Dda3937_02516 or Dda3937_03571 or Dda3937_00244 or MetaCyc_GHFQ_1294_MONOMER

12. 10-Formyltetrahydrofolate:5'-phosphoribosyl-5-amino-4-imidazolecarboxamide formyltransferase (MNXR588_i), EC 2.1.2.3
   10-formyltetrahydrofolate(2-) + 5-amino-1-(5-phospho-D-ribosyl)imidazole-4-carboxamide(2-) <=> 5-formamido-1-(5-phospho-D-ribosyl)imidazole-4-carboxamide(2-) + (6S)-5,6,7,8-tetrahydrofolate  (intracellular)
   Genes: Dda3937_00244 or Dda3937_02516 or Dda3937_03571 or MetaCyc_GHFQ_255_MONOMER

13. 5,10-Methylenetetrahydrofolate:glycine hydroxymethyltransferase (MNXR2619_i), EC 2.1.2.1
   (6R)-5,10-methylenetetrahydrofolate + H2O + glycine <=> L-serine + (6S)-5,6,7,8-tetrahydrofolate  (intracellular)
   Genes: Dda3937_02384 or Dda3937_02308 or MetaCyc_GHFQ_3413_MONOMER

14. S-aminomethyldihydrolipoylprotein:(6S)-tetrahydrofolate aminomethyltransferase (ammonia-forming) (MNXR55550_i), EC 2.1.2.10
   NH4(+) + dihydrolipoylprotein + (6R)-5,10-methylenetetrahydrofolate <=> (6S)-5,6,7,8-tetrahydrofolate + S(8)-aminomethyldihydrolipoylprotein  (intracellular)
   Genes: Dda3937_02308 or Dda3937_02384

15. 10-Formyltetrahydrofolate amidohydrolase (MNXR2317_i), EC 3.5.1.10
   H2O + 10-formyltetrahydrofolate(2-) <=> H(+) + formate + (6S)-5,6,7,8-tetrahydrofolate  (intracellular)
   Genes: Dda3937_04046 or MetaCyc_GHFQ_2249_MONOMER

16. Formate:tetrahydrofolate ligase (ADP-forming) (MNXR2319_i), EC 3.5.4.9, 6.3.4.3
   ATP + formate + (6S)-5,6,7,8-tetrahydrofolate <=> 10-formyltetrahydrofolate(2-) + ADP + phosphate  (intracellular)
   Genes: Dda3937_00244 or Dda3937_02516 or Dda3937_03571 or MetaCyc_GHFQ_3302_MONOMER

17. 5,10-Methenyltetrahydrofolate 5-hydrolase (decyclizing) (MNXR3641_i), EC 3.5.4.9, 6.3.4.3
   H2O + (6R)-5,10-methenyltetrahydrofolate <=> H(+) + 10-formyltetrahydrofolate(2-)  (intracellular)
   Genes: Dda3937_01676 or MetaCyc_GHFQ_3302_MONOMER

18. 10-Formyltetrahydrofolate:L-methionyl-tRNA N-formyltransferase (MNXR55425_i), EC 2.1.2.9
   (6S)-5,6,7,8-tetrahydrofolate + N-formylmethionyl-tRNA(fMet) <=> 10-formyltetrahydrofolate(2-) + Met-tRNA(Met)  (intracellular)
   Genes: Dda3937_01522

19. R04326 (MNXR15637_i), EC 2.1.2.2
   H2O + N(1)-(5-phospho-D-ribosyl)glycinamide(1-) + (6R)-5,10-methenyltetrahydrofolate <=> 2 H(+) + N(2)-formyl-N(1)-(5-phospho-D-ribosyl)glycinamide(2-) + (6S)-5,6,7,8-tetrahydrofolate  (intracellular)
   Genes: Dda3937_02516 or Dda3937_03571

20. 5,6,7,8-tetrahydrofolate:NAD+ oxidoreductase (MNXR14706_i), EC 1.5.1.3
   2 H(+) + 2 NADH(2-) + folate <=> (6S)-5,6,7,8-tetrahydrofolate + 2 NAD(+)  (intracellular)
   Genes: Dda3937_01385

21. 5,10-methylenetetrahydrofolate:NAD+ oxidoreductase (MNXR3643_i), EC 1.5.1.15, 1.5.1.5
   (6R)-5,10-methylenetetrahydrofolate + NAD(+) <=> NADH(2-) + (6R)-5,10-methenyltetrahydrofolate  (intracellular)
   Genes: Dda3937_01676 or MetaCyc_GHFQ_3302_MONOMER

22. 5,10-methylenetetrahydrofolate:NADP+ oxidoreductase (MNXR3642_i), EC 1.5.1.5
   (6R)-5,10-methylenetetrahydrofolate + NADP(+) <=> (6R)-5,10-methenyltetrahydrofolate + NADPH  (intracellular)
   Genes: Dda3937_01676 or MetaCyc_GHFQ_3302_MONOMER

23. 5-Formyltetrahydrofolate cyclo-ligase (ADP-forming) (MNXR55443_i), EC 6.3.3.2
   H(+) + ATP + 5-Formyltetrahydrofolate <=> H(+) + (6R)-5,10-methenyltetrahydrofolate + ADP + phosphate  (intracellular)
   Genes: Dda3937_02679

24. S-Aminomethyldihydrolipoylprotein:(6S)-tetrahydrofolate aminomethyltransferase (ammonia-forming) (MNXR55428_i), EC 2.1.2.10
   H2O + (6R)-5,10-methenyltetrahydrofolate <=> H(+) + 5-Formyltetrahydrofolate  (intracellular)
   Genes: Dda3937_02308

25. 5,6,7,8-tetrahydrofolate:NADP+ oxidoreductase (MNXR14707_i), EC 1.5.1.3
   2 H(+) + 2 NADPH + folate <=> 2 NADP(+) + (6S)-5,6,7,8-tetrahydrofolate  (intracellular)
   Genes: Dda3937_01385

26. 5-Formiminotetrahydrofolate:L-glutamate N-formiminotransferase (MNXR32839_i), EC 2.1.2.5, 4.3.1.4
   L-glutamate + 5-formimidoyltetrahydrofolate(2-) <=> N-formimidoyl-L-glutamate(1-) + (6S)-5,6,7,8-tetrahydrofolate  (intracellular)
   Genes: Dda3937_01675

27. 5,10-Methylenetetrahydrofolate:D-alanine 2-hydroxymethyltransferase (MNXR14750_i), EC 2.1.2.7
   D-alanine zwitterion + (6R)-5,10-methylenetetrahydrofolate + H2O <=> 2-methylserine zwitterion + (6S)-5,6,7,8-tetrahydrofolate  (intracellular)
   Genes: Dda3937_02308 or Dda3937_02384

Genes: Dda3937_02516, Dda3937_03571, Dda3937_00244, MetaCyc_GHFQ_1294_MONOMER, MetaCyc_GHFQ_255_MONOMER, Dda3937_00851, MetaCyc_GHFQ_1069_MONOMER, Dda3937_02384, Dda3937_02308, MetaCyc_GHFQ_3413_MONOMER, Dda3937_02131, Dda3937_01942, Dda3937_02053, Dda3937_04145, MetaCyc_GHFQ_4149_MONOMER, Dda3937_04046, MetaCyc_GHFQ_2249_MONOMER, Dda3937_01385, MetaCyc_GHFQ_3990_MONOMER, Dda3937_03890, MetaCyc_GHFQ_199_MONOMER, Dda3937_01676, MetaCyc_GHFQ_3302_MONOMER, Dda3937_02679, Dda3937_01522, Dda3937_01675